One subsystem of Path2Models BMID000000140876, a genome-scale metabolic model of Amycolatopsis mediterranei S699: 12 reactions and 11 genes.
The model assigns no subsystems; reactions are grouped by the KEGG pathway of their KEGG reaction, so a group may be only a fragment of its pathway. Arrows are two-way because the pipeline did not curate directions.

1. 4-Methylmuconolactone lyase (decyclizing), EC 5.5.1.1, 5.5.1.7
   H(+) + 3-methyl-cis,cis-muconate <=> 4-carboxylatomethyl-4-methylbut-2-en-1,4-olide(1-)  (intracellular)
   Genes: RAM_RS25445

2. dienelactone hydrolase, EC 3.1.1.45
   H2O + 3-Chloro-2-methyldienelactone <=> H(+) + 3-chloro-2-methyl-maleylacetate  (intracellular)
   Genes: RAM_RS01375 or RAM_RS23350 or RAM_RS25125 or RAM_RS35200 or RAM_RS46115

3. dienelactone hydrolase, EC 3.1.1.-, 3.1.1.45
   H2O + 2-chloro-5-methyl-dienelactone <=> H(+) + 2-chloro-5-methyl-maleylacetate  (intracellular)
   Genes: RAM_RS01375 or RAM_RS23350 or RAM_RS25125 or RAM_RS35200 or RAM_RS46115

4. muconate cycloisomerase, EC 5.5.1.1
   H(+) + 3-methyl-cis,cis-muconate <=> 4-carboxylatomethyl-3-methylbut-2-en-1,4-olide(1-)  (intracellular)
   Genes: RAM_RS25445

5. 4-Hydroxybenzaldehyde:NADP+ oxidoreductase, EC 1.2.1.-, 1.2.1.64, 1.2.1.7
   H2O + NADP(+) + 4-hydroxybenzaldehyde <=> 2 H(+) + 4-hydroxybenzoate + NADPH  (intracellular)
   Genes: RAM_RS33010

6. 4-hydroxybenzaldehyde:NAD+ oxidoreductase, EC 1.17.1.4, 1.2.1.28, 1.2.1.64, 1.2.1.67
   H2O + 4-hydroxybenzaldehyde + NAD(+) <=> 2 H(+) + NADH(2-) + 4-hydroxybenzoate  (intracellular)
   Genes: RAM_RS33010

7. 3-hydroxybenzaldehyde:NAD+ oxidoreductase, EC 1.2.1.28, 1.2.1.64
   H2O + 3-hydroxybenzaldehyde + NAD(+) <=> H(+) + H(+) + NADH(2-) + 3-hydroxybenzoate  (intracellular)
   Genes: RAM_RS33010

8. 3-hydroxybenzaldehyde:NADP+ oxidoreductase, EC 1.2.1.7
   H2O + 3-hydroxybenzaldehyde + NADP(+) <=> 2 H(+) + NADPH + 3-hydroxybenzoate  (intracellular)
   Genes: RAM_RS33010

9. toluene,NADH:oxygen oxidoreductase (1,2-hydroxylating), EC 1.14.12.11
   H(+) + NADH(2-) + dioxygen + toluene <=> toluene-cis-1,2-dihydrodiol + NAD(+)  (intracellular)
   Genes: RAM_RS22005 or RAM_RS38085 or RAM_RS40260

10. Benzaldehyde:NAD+ oxidoreductase, EC 1.17.1.4, 1.2.1.21, 1.2.1.24, 1.2.1.28, 1.2.1.29, 1.2.1.3, 1.2.1.36, 1.2.1.39, 1.2.1.5, 1.2.1.64, 1.5.1.12
   H2O + benzaldehyde + NAD(+) <=> 2 H(+) + NADH(2-) + benzoate  (intracellular)
   Genes: RAM_RS33010

11. benzaldehyde:NADP+ oxidoreductase, EC 1.2.1.28, 1.2.1.5, 1.2.1.7
   H2O + benzaldehyde + NADP(+) <=> 2 H(+) + benzoate + NADPH  (intracellular)
   Genes: RAM_RS33010

12. Aromatic alcohol:NAD+ oxidoreductase, EC 1.1.1.1, 1.1.1.245, 1.1.1.90
   H(+) + NADH(2-) + benzaldehyde <=> benzyl alcohol + NAD(+)  (intracellular)
   Genes: RAM_RS16465

Genes: RAM_RS33010, RAM_RS22005, RAM_RS38085, RAM_RS40260, RAM_RS16465, RAM_RS25445, RAM_RS01375, RAM_RS23350, RAM_RS25125, RAM_RS35200, RAM_RS46115

Subsystem: Toluene degradation